One subsystem of ST32115_grampos_2022gapclosed (jeremymchacon/comets_protocols), a genome-scale metabolic model of an organism or community that the file does not name: 3 reactions and 6 genes.
The model file names no subsystems; reactions are grouped by the subsystem or pathway that their identifiers have in BiGG, VMH, KEGG or MetaCyc, so a group may be only a fragment of its pathway.

1. L-alanine dehydrogenase, EC 1.4.1.1
   L-Alanine + H2O + NAD+ → H+ + NADH + Ammonium + Pyruvate  (cytosol)
   Genes: ST2845486620

2. Pyridoxal-5-phosphate synthase
   Glyceraldehyde 3-phosphate + L-Glutamine + Alpha-D-Ribose 5-phosphate → L-Glutamate + H+ + 3 H2O + Phosphate + Pyridoxal 5'-phosphate  (cytosol)
   Genes: G_ST2845486371 or (G_ST2845486370 and ST2845486371)

3. Ornithine transacetylase, EC 2.3.1.35
   N2-Acetyl-L-ornithine + L-Glutamate ⇌ N-Acetyl-L-glutamate + Ornithine  (cytosol)
   Genes: G_ST2845483438 or ST2845486430

Subsystem: Amino Acid Metabolism